gibberellin biosynthesis II (early C-3 hydroxylation) in an organism or community that the file does not name
Subsystem of Prokaryote_Universal (emmamglass/reconstructor), a genome-scale metabolic model of an organism or community that the file does not name. It holds 6 reactions.
The model file names no subsystems; reactions are grouped by the subsystem or pathway that their identifiers have in BiGG, VMH, KEGG or MetaCyc, so a group may be only a fragment of its pathway.

- O2 + 2-Oxoglutarate + Gibberellin A15 open lactone <=> CO2 + Succinate + Gibberellin A37 open lactone in the cytosol. RXN-6522 (EC 1.14.11.-), no gene assigned.
- O2 + 2-Oxoglutarate + Gibberellin A12 <=> CO2 + Succinate + Gibberellin A14 in the cytosol. RXN-6544 (EC 1.14.11.-), no gene assigned.
- O2 + 2-Oxoglutarate + Gibberellin A14 <=> CO2 + Succinate + Gibberellin A37 open lactone in the cytosol. RXN-7589 (EC 1.14.11.-), no gene assigned.
- O2 + 2-Oxoglutarate + Gibberellin A37 open lactone <=> H2O + CO2 + Succinate + Gibberellin A36 in the cytosol. RXN-7590 (EC 1.14.11.-), no gene assigned.
- O2 + 2-Oxoglutarate + Gibberellin A36 <=> 2 CO2 + Succinate + H+ + Gibberellin A4 in the cytosol. RXN-7591 (EC 1.14.11.-), no gene assigned.
- NADP + O2 + 2-Oxoglutarate + Gibberellin A36 <=> NADPH + 2 CO2 + Succinate + Gibberellin A4 in the cytosol. rxn43642_c, no gene assigned.